Citric Acid Cycle in an organism or community that the file does not name
Subsystem of SRR9274784.asm1 (Gibbons-Lab/2021_microbiome_course_data), a genome-scale metabolic model of an organism or community that the file does not name. It holds 13 reactions and 16 genes.
The model file names no subsystems; reactions are grouped by the subsystem or pathway that their identifiers have in BiGG, VMH, KEGG or MetaCyc, so a group may be only a fragment of its pathway.

reaction | equation | compartment | EC | gene rule | PMID
FRD | FADH2 + Fumarate => FAD + Succinate | cytosol | 1.3.5.1 | k141_462_27 or (k141_462_26 and k141_462_27) | -
SUCOAS: Succinyl-CoA synthetase (ADP-forming) | ATP + CoA + Succinate <=> ADP + Phosphate + Succinyl-CoA | cytosol | 6.2.1.5 | k141_853_227 and k141_853_228 | -
FRD2: Fumarate reductase | Fumarate + Menaquinol 8 => Menaquinone 8 + Succinate | cytosol | - | k141_358_73 or k141_462_27 or (k141_462_26 and k141_462_27) | -
FRD3: Fumarate reductase | 2-Demethylmenaquinol 8 + Fumarate => 2-Demethylmenaquinone 8 + Succinate | cytosol | 1.3.99.1 | k141_358_73 or k141_462_27 or (k141_462_26 and k141_462_27) | -
FUM: Fumarase | Fumarate + H2O <=> L-Malate | cytosol | 4.2.1.2 | k141_303_103 | -
MDH: Malate dehydrogenase | L-Malate + NAD+ <=> H+ + NADH + Oxaloacetate | cytosol | 1.1.1.299, 1.1.1.37 | k141_107_17 or k141_515_12 | -
CS: Citrate synthase | Acetyl-CoA + H2O + Oxaloacetate => Citrate + CoA + H+ | cytosol | 2.3.3.1, 2.3.3.16, 2.3.3.3 | k141_264_29 | -
ACONT: Aconitate hydratase | Citrate <=> Isocitrate | cytosol | 4.2.1.3 | k141_174_29 or k141_358_53 or (k141_174_29 and k141_174_30) | -
ACONTb: Aconitase (half-reaction B, Isocitrate hydro-lyase) | Cis-Aconitate + H2O <=> Isocitrate | cytosol | 4.2.1.3 | k141_174_29 or k141_358_53 | -
ICDHyr: Isocitrate dehydrogenase (NADP) | Isocitrate + NADP+ <=> 2-Oxoglutarate + CO2 + NADPH | cytosol | 1.1.1.42 | k141_515_48 or k141_699_11 | -
AKGDH: 2-Oxogluterate dehydrogenase | 2-Oxoglutarate + CoA + NAD+ => CO2 + NADH + Succinyl-CoA | cytosol | 1.2.1.52, 1.2.4.2, 1.8.1.4, 2.3.1.61 | k141_457_3 or k141_853_99 | -
ACONTa: Aconitase (half-reaction A, Citrate hydro-lyase) | Citrate <=> Cis-Aconitate + H2O | cytosol | 4.2.1.3 | k141_174_29 or k141_358_53 | -
SUCD1: Succinate dehydrogenase | FADH2 + Fumarate => FAD + Succinate | cytosol | 1.3.5.1 | k141_462_27 or (k141_462_26 and k141_462_27) | -